A KEGG organism pathway
Organism: Xanthomonas oryzae pv. oryzae MAFF 311018 (Prokaryotes > Bacteria > other Gammaproteobacteria > Xanthomonas) (part 6 of 8)
Derived from the reference map by orthology, which does not show that the pathway is active here.

## Further reactions
2-Oxoadipate <=> Glutaryl-CoA. 2-Oxoadipate + CoA + NAD+ <=> Glutaryl-CoA + CO2 + NADH + H+ (R01933, EC 1.2.1.-). Catalysed by dihydrolipoyl dehydrogenase: XOO0658, XOO1923; 2-oxoglutarate dehydrogenase E2 component (dihydrolipoamide succinyltransferase): XOO1924.
Malonyl-[acyl-carrier protein] + Hexadecanoyl-[acp] <=> 3-Oxostearoyl-[acp]. Hexadecanoyl-[acp] + Malonyl-[acyl-carrier protein] <=> 3-Oxostearoyl-[acp] + Acyl-carrier protein + CO2 (R07762, EC 2.3.1.179, 2.3.1.41). Catalysed by 3-oxoacyl-[acyl-carrier-protein] synthase I: XOO0427, XOO0691; 3-oxoacyl-[acyl-carrier-protein] synthase II: XOO0808.
3-Oxostearoyl-[acp] <=> (3R)-3-Hydroxyoctadecanoyl-[acyl-carrier protein]. 3-Oxostearoyl-[acp] + NADPH + H+ <=> (3R)-3-Hydroxyoctadecanoyl-[acyl-carrier protein] + NADP+ (R07763, EC 1.1.1.100). Catalysed by 3-oxoacyl-[acyl-carrier protein] reductase: XOO0214, XOO0422, XOO0806.
(3R)-3-Hydroxyoctadecanoyl-[acyl-carrier protein] <=> (2E)-Octadecenoyl-[acp]. (3R)-3-Hydroxyoctadecanoyl-[acyl-carrier protein] <=> (2E)-Octadecenoyl-[acp] + H2O (R07764, EC 2.3.1.-, 4.2.1.-). Catalysed by 3-hydroxyacyl-[acyl-carrier-protein] dehydratase: XOO1856.
Retinol <=> Retinal. Retinol + NAD+ <=> Retinal + NADH + H+ (R02124, EC 1.1.1.1). Catalysed by alcohol dehydrogenase: XOO1325, XOO1423, XOO4231; S-(hydroxymethyl)glutathione dehydrogenase / alcohol dehydrogenase: XOO3647.
CoA <=> Acyl-carrier protein. CoA + Apo-[acyl-carrier protein] <=> Adenosine 3',5'-bisphosphate + Acyl-carrier protein (R01625, EC 2.7.8.-). Catalysed by 4'-phosphopantetheinyl transferase: XOO4289.
Pantetheine 4'-phosphate <=> Dephospho-CoA. Dephospho-CoA + H2O <=> Pantetheine 4'-phosphate + AMP (R03036, EC 3.6.1.9). Catalysed by nucleoside triphosphate diphosphatase: XOO1693.
Acetoacetyl-CoA <=> Acetoacetate. Succinyl-CoA + Acetoacetate <=> Succinate + Acetoacetyl-CoA (R00410, EC 2.8.3.5). Catalysed by 3-oxoacid CoA-transferase subunit A: XOO0726; 3-oxoacid CoA-transferase subunit B: XOO0727.
(S)-3-Hydroxybutanoyl-CoA <=> (R)-3-Hydroxybutanoyl-CoA (R03276, EC 5.1.2.3). Catalysed by 3-hydroxyacyl-CoA dehydrogenase / enoyl-CoA hydratase / 3-hydroxybutyryl-CoA epimerase: XOO1744.
(R)-3-Hydroxybutanoyl-CoA <=> Poly-beta-hydroxybutyrate. n (R)-3-Hydroxybutanoyl-CoA <=> Poly-beta-hydroxybutyrate + n CoA (R04254, EC 2.3.1.304). Catalysed by poly[(R)-3-hydroxyalkanoate] polymerase subunit PhaC: XOO2086; poly[(R)-3-hydroxyalkanoate] polymerase subunit PhaE: XOO2085.
Poly-beta-hydroxybutyrate <=> (R)-3-((R)-3-Hydroxybutanoyloxy)butanoate. Poly-beta-hydroxybutyrate + H2O <=> Poly[(R)-3-hydroxybutanoate]x + (R)-3-((R)-3-Hydroxybutanoyloxy)butanoate (R05118, EC 3.1.1.75). Catalysed by poly(3-hydroxybutyrate) depolymerase: XOO1843.
Crotonoyl-CoA <=> Butanoyl-CoA. Butanoyl-CoA + NAD+ <=> Crotonoyl-CoA + NADH + H+ (R01171, EC 1.3.1.44). Catalysed by enoyl-[acyl-carrier protein] reductase / trans-2-enoyl-CoA reductase (NAD+): XOO0026.
3-Oxopropanoate <=> beta-Alanine. L-Alanine + 3-Oxopropanoate <=> Pyruvate + beta-Alanine (R00907, EC 2.6.1.18). Catalysed by beta-alanine--pyruvate transaminase: XOO2635.
Propanoyl-CoA <=> 2-Methylacetoacetyl-CoA. Propanoyl-CoA + Acetyl-CoA <=> CoA + 2-Methylacetoacetyl-CoA (R00927, EC 2.3.1.16). Catalysed by acetyl-CoA acyltransferase: XOO2396.
2,5-Dichloro-4-oxohex-2-enedioate <=> 2,5-Dichloro-carboxymethylenebut-2-en-4-olide. 2,5-Dichloro-carboxymethylenebut-2-en-4-olide + H2O <=> 2,5-Dichloro-4-oxohex-2-enedioate (R06835, EC 3.1.1.45). Catalysed by carboxymethylenebutenolidase: XOO3099.
L-Glutamate <=> L-Glutamine. L-Glutamine + H2O <=> L-Glutamate + Ammonia (R00256, EC 6.3.5.5). Catalysed by carbamoyl-phosphate synthase large subunit: XOO2739; carbamoyl-phosphate synthase small subunit: XOO2740.
2-Oxoglutaramate <=> 2-Oxoglutarate. 2-Oxoglutaramate + H2O <=> 2-Oxoglutarate + Ammonia (R00269, EC 3.5.1.3). Catalysed by omega-amidase: XOO2026.
2-Oxoglutarate <=> L-Glutamate. 2 L-Glutamate + NADP+ <=> L-Glutamine + 2-Oxoglutarate + NADPH + H+ (R00114, EC 1.4.1.13). Catalysed by glutamate synthase (NADPH) large chain: XOO0157; glutamate synthase (NADPH) small chain: XOO0158.
L-Glutamate <=> (S)-1-Pyrroline-5-carboxylate. (S)-1-Pyrroline-5-carboxylate + NAD+ + 2 H2O <=> L-Glutamate + NADH + H+ (R00707, EC 1.2.1.88). Catalysed by RHH-type transcriptional regulator, proline utilization regulon repressor / proline dehydrogenase / delta 1-pyrroline-5-carboxylate dehydrogenase: XOO3922.
2-Oxoglutarate <=> L-Glutamate. L-Glutamate + NAD+ + H2O <=> 2-Oxoglutarate + Ammonia + NADH + H+ (R00243, EC 1.4.1.2). Catalysed by glutamate dehydrogenase: XOO2642.
Glyoxylate <=> Glycolate. Glycolate + NADP+ <=> Glyoxylate + NADPH + H+ (R00465, EC 1.1.1.79). Catalysed by glyoxylate/hydroxypyruvate/2-ketogluconate reductase: XOO3088.
L-erythro-4-Hydroxyglutamate <=> L-1-Pyrroline-3-hydroxy-5-carboxylate. L-1-Pyrroline-3-hydroxy-5-carboxylate + NAD+ + 2 H2O <=> L-erythro-4-Hydroxyglutamate + NADH + H+ (R04444, EC 1.2.1.88). Catalysed by RHH-type transcriptional regulator, proline utilization regulon repressor / proline dehydrogenase / delta 1-pyrroline-5-carboxylate dehydrogenase: XOO3922.
L-erythro-4-Hydroxyglutamate <=> L-1-Pyrroline-3-hydroxy-5-carboxylate. L-1-Pyrroline-3-hydroxy-5-carboxylate + NADP+ + 2 H2O <=> L-erythro-4-Hydroxyglutamate + NADPH + H+ (R04445, EC 1.2.1.88). Catalysed by RHH-type transcriptional regulator, proline utilization regulon repressor / proline dehydrogenase / delta 1-pyrroline-5-carboxylate dehydrogenase: XOO3922.
L-erythro-4-Hydroxyglutamate <=> L-4-Hydroxyglutamate semialdehyde. L-erythro-4-Hydroxyglutamate + NADH + H+ <=> L-4-Hydroxyglutamate semialdehyde + NAD+ + H2O (R05051, EC 1.2.1.88). Catalysed by RHH-type transcriptional regulator, proline utilization regulon repressor / proline dehydrogenase / delta 1-pyrroline-5-carboxylate dehydrogenase: XOO3922.
Pyridoxine <=> Pyridoxine phosphate. ATP + Pyridoxine <=> ADP + Pyridoxine phosphate (R01909, EC 2.7.1.35). Catalysed by pyridoxine kinase: XOO1915.
Glycine <=> L-2-Amino-3-oxobutanoic acid. Acetyl-CoA + Glycine <=> CoA + L-2-Amino-3-oxobutanoic acid (R00371, EC 2.3.1.29). Catalysed by glycine C-acetyltransferase: XOO3486.
Glycine <=> L-Threonine. L-Threonine <=> Glycine + Acetaldehyde (R00751, EC 4.1.2.48). Catalysed by threonine aldolase: XOO3823.
L-Threonine <=> L-2-Amino-3-oxobutanoic acid. L-Threonine + NAD+ <=> L-2-Amino-3-oxobutanoic acid + NADH + H+ (R01465, EC 1.1.1.103). Catalysed by threonine 3-dehydrogenase: XOO3480.
Pyruvate <=> (S)-Lactate. (S)-Lactate + 2 Ferricytochrome c <=> Pyruvate + 2 Ferrocytochrome c + 2 H+ (R00196, EC 1.1.2.3). Catalysed by L-lactate dehydrogenase (cytochrome): XOO0022.
Acetate <=> Acetyl adenylate. ATP + Acetate <=> Diphosphate + Acetyl adenylate (R00316, EC 6.2.1.1). Catalysed by acetyl-CoA synthetase: XOO4280.
Acetyl adenylate <=> Acetyl-CoA. Acetyl adenylate + CoA <=> AMP + Acetyl-CoA (R00236, EC 6.2.1.1). Catalysed by acetyl-CoA synthetase: XOO4280.
Acetaldehyde <=> Acetate. Acetaldehyde + NAD+ + H2O <=> Acetate + NADH + H+ (R00710, EC 1.2.1.3). Catalysed by aldehyde dehydrogenase (NAD+): XOO3521.
Acetyl phosphate <=> Acetate. Acetyl phosphate + H2O <=> Acetate + Orthophosphate (R00317, EC 3.6.1.7). Catalysed by acylphosphatase: XOO3415.
Pyruvate <=> Acetyl-CoA. Pyruvate + CoA + NAD+ <=> Acetyl-CoA + CO2 + NADH + H+ (R00209, EC 1.2.1.104). Catalysed by pyruvate dehydrogenase E1 component: XOO4010; dihydrolipoyl dehydrogenase: XOO0658, XOO1923; pyruvate dehydrogenase E2 component (dihydrolipoyllysine-residue acetyltransferase): XOO0656.
Pyruvate <=> L-Cysteine. L-Cysteine + H2O <=> Hydrogen sulfide + Pyruvate + Ammonia (R00782, EC 4.4.1.1). Catalysed by cystathionine gamma-lyase: XOO0708.
L-Cystine <=> Thiocysteine. L-Cystine + H2O <=> Pyruvate + Ammonia + Thiocysteine (R02408, EC 4.4.1.1). Catalysed by cystathionine gamma-lyase: XOO0708.
D-Alanine <=> D-Alanyl-D-alanine. ATP + 2 D-Alanine <=> ADP + Orthophosphate + D-Alanyl-D-alanine (R01150, EC 6.3.2.4). Catalysed by D-alanine-D-alanine ligase: XOO0324, XOO3602.
Pyruvate <=> Mercaptopyruvate. Mercaptopyruvate + Thioredoxin <=> Hydrogen sulfide + Pyruvate + Thioredoxin disulfide (R03105, EC 2.8.1.2). Catalysed by thiosulfate/3-mercaptopyruvate sulfurtransferase: XOO2320.
Pyruvate <=> Acetate. Pyruvate + Ubiquinone + H2O <=> Acetate + Ubiquinol + CO2 (R03145, EC 1.2.5.1). Catalysed by pyruvate dehydrogenase (quinone): XOO3969.
Phosphoenolpyruvate <=> Pyruvate. Nucleoside triphosphate + Pyruvate <=> NDP + Phosphoenolpyruvate (R02320, EC 2.7.1.40). Catalysed by pyruvate kinase: XOO3213.
2-Oxoglutarate <=> Succinyl-CoA. 2-Oxoglutarate + CoA + NAD+ <=> Succinyl-CoA + CO2 + NADH + H+ (R08549, EC 1.2.1.105). Catalysed by 2-oxoglutarate dehydrogenase E1 component: XOO1925; dihydrolipoyl dehydrogenase: XOO0658, XOO1923; 2-oxoglutarate dehydrogenase E2 component (dihydrolipoamide succinyltransferase): XOO1924.
5'-Methylthioadenosine <=> 5'-S-Methyl-5'-thioinosine. 5'-Methylthioadenosine + H2O <=> 5'-S-Methyl-5'-thioinosine + Ammonia (R09660, EC 3.5.4.31). Catalysed by 5-methylthioadenosine/S-adenosylhomocysteine deaminase: XOO2549.
5'-S-Methyl-5'-thioinosine <=> S-Methyl-5-thio-D-ribose 1-phosphate. 5'-S-Methyl-5'-thioinosine + Orthophosphate <=> Hypoxanthine + S-Methyl-5-thio-D-ribose 1-phosphate (R09668, EC 2.4.2.44). Catalysed by 5'-methylthioinosine phosphorylase: XOO1764.
Succinate semialdehyde <=> 2,4-Dihydroxyhept-2-enedioate. Succinate semialdehyde + Pyruvate <=> 2,4-Dihydroxyhept-2-enedioate (R01647, EC 4.1.2.52). Catalysed by 4-hydroxy-2-oxoheptanedioate aldolase: XOO1250.
2-Methylprop-2-enoyl-CoA <=> (S)-3-Hydroxyisobutyryl-CoA. 2-Methylprop-2-enoyl-CoA + H2O <=> (S)-3-Hydroxyisobutyryl-CoA (R04224, EC 4.2.1.17). Catalysed by 3-hydroxyacyl-CoA dehydrogenase / enoyl-CoA hydratase / 3-hydroxybutyryl-CoA epimerase: XOO1744.
(S)-3-Hydroxyisobutyrate <=> (S)-Methylmalonate semialdehyde. (S)-3-Hydroxyisobutyrate + NAD+ <=> (S)-Methylmalonate semialdehyde + NADH + H+ (R05066, EC 1.1.1.31). Catalysed by 3-hydroxyisobutyrate dehydrogenase: XOO1742.
(S)-Methylmalonate semialdehyde <=> Propanoyl-CoA. (S)-Methylmalonate semialdehyde + CoA + NAD+ <=> Propanoyl-CoA + CO2 + NADH + H+ (R00935, EC 1.2.1.27). Catalysed by malonate-semialdehyde dehydrogenase (acetylating) / methylmalonate-semialdehyde dehydrogenase: XOO1738.
(S)-Methylmalonate semialdehyde <=> Methylmalonate. (S)-Methylmalonate semialdehyde + NAD+ + H2O <=> Methylmalonate + NADH + H+ (R03869, EC 1.2.1.3). Catalysed by aldehyde dehydrogenase (NAD+): XOO3521.
(S)-Methylmalonate semialdehyde <=> L-3-Aminoisobutanoate. L-Alanine + (S)-Methylmalonate semialdehyde <=> Pyruvate + L-3-Aminoisobutanoate (R04187, EC 2.6.1.18). Catalysed by beta-alanine--pyruvate transaminase: XOO2635.
(9Z,12Z,15Z)-Octadecatrienoic acid <=> Phosphatidylcholine. Phosphatidylcholine + H2O <=> 1-Acyl-sn-glycero-3-phosphocholine + (9Z,12Z,15Z)-Octadecatrienoic acid (R07859, EC 3.1.1.4). Catalysed by phospholipase A1/A2: XOO2214.
(9Z,12Z,15Z)-Octadecatrienoic acid <=> Phosphatidylcholine. Phosphatidylcholine + H2O <=> 2-Acyl-sn-glycero-3-phosphocholine + (9Z,12Z,15Z)-Octadecatrienoic acid (R07860, EC 3.1.1.32). Catalysed by phospholipase A1/A2: XOO2214.
D-Phenylalanine <=> Phenylpyruvate. D-Phenylalanine + H2O + Quinone <=> Phenylpyruvate + Ammonia + Hydroquinone (R01374, EC 1.4.5.1). Catalysed by D-amino-acid dehydrogenase: XOO0630, XOO3111.
Phenylpyruvate <=> 2-Hydroxyphenylacetate. Phenylpyruvate + Oxygen <=> 2-Hydroxyphenylacetate + CO2 (R01372, EC 1.13.11.27). Catalysed by 4-hydroxyphenylpyruvate dioxygenase: XOO3846.
3-Fumarylpyruvate <=> Fumarate + Pyruvate. 3-Fumarylpyruvate + H2O <=> Fumarate + Pyruvate (R01085, EC 3.7.1.20). Catalysed by fumarylpyruvate hydrolase: XOO3184.
L-Phenylalanine <=> L-Tyrosine. Tetrahydrobiopterin + L-Phenylalanine + Oxygen <=> Dihydrobiopterin + L-Tyrosine + H2O (R01795, EC 1.14.16.1). Catalysed by phenylalanine-4-hydroxylase: XOO0243.
Mandelonitrile <=> Prunasin. Prunasin + H2O <=> Mandelonitrile + D-Glucose (R02558, EC 3.2.1.21). Catalysed by beta-glucosidase: XOO1682, XOO2234, XOO2238, XOO3899, XOO4166.
Prunasin <=> Amygdalin. Prunasin + D-Glucose <=> Amygdalin + H2O (R02985, EC 3.2.1.21). Catalysed by beta-glucosidase: XOO1682, XOO2234, XOO2238, XOO3899, XOO4166.
Quercetin <=> Isoquercitrin. Isoquercitrin + H2O <=> Quercetin + beta-D-Glucose (R13065, EC 3.2.1.21). Catalysed by beta-glucosidase: XOO1682, XOO2234, XOO2238, XOO3899, XOO4166.
Feruloyl-CoA <=> 4-Hydroxy-3-methoxyphenyl-beta-hydroxypropanoyl-CoA. Feruloyl-CoA + H2O <=> 4-Hydroxy-3-methoxyphenyl-beta-hydroxypropanoyl-CoA (R05772, EC 4.1.2.61). Catalysed by feruloyl-CoA hydratase/lyase: XOO3520.
4-Hydroxy-3-methoxyphenyl-beta-hydroxypropanoyl-CoA <=> 4-Hydroxy-3-methoxy-benzaldehyde. 4-Hydroxy-3-methoxyphenyl-beta-hydroxypropanoyl-CoA <=> 4-Hydroxy-3-methoxy-benzaldehyde + Acetyl-CoA (R05773, EC 4.1.2.61). Catalysed by feruloyl-CoA hydratase/lyase: XOO3520.
Itaconate <=> Itaconyl-CoA. ATP + Itaconate + CoA <=> ADP + Orthophosphate + Itaconyl-CoA (R02404, EC 6.2.1.5). Catalysed by succinyl-CoA synthetase alpha subunit: XOO1477; succinyl-CoA synthetase beta subunit: XOO1476.
D-Fructose 6-phosphate <=> D-Fructose 1,6-bisphosphate. Diphosphate + D-Fructose 6-phosphate <=> Orthophosphate + D-Fructose 1,6-bisphosphate (R00764, EC 2.7.1.90). Catalysed by ATP-dependent phosphofructokinase / diphosphate-dependent phosphofructokinase: XOO0878.
GTP <=> GMP. GTP + H2O <=> GMP + Diphosphate (R00426, EC 3.6.1.9). Catalysed by nucleoside triphosphate diphosphatase: XOO1693.
GTP <=> Guanosine 3'-diphosphate 5'-triphosphate. ATP + GTP <=> AMP + Guanosine 3'-diphosphate 5'-triphosphate (R00429, EC 2.7.6.5). Catalysed by GTP pyrophosphokinase: XOO1637; GTP diphosphokinase / guanosine-3',5'-bis(diphosphate) 3'-diphosphatase: XOO1046.
Guanosine 3'-diphosphate 5'-triphosphate <=> Guanosine 3',5'-bis(diphosphate). Guanosine 3'-diphosphate 5'-triphosphate + H2O <=> Guanosine 3',5'-bis(diphosphate) + Orthophosphate (R03409, EC 3.6.1.11, 3.6.1.40). Catalysed by exopolyphosphatase / guanosine-5'-triphosphate,3'-diphosphate pyrophosphatase: XOO3466.
Guanosine 3',5'-bis(diphosphate) <=> GDP. Guanosine 3',5'-bis(diphosphate) + H2O <=> GDP + Diphosphate (R00336, EC 3.1.7.2). Catalysed by GTP diphosphokinase / guanosine-3',5'-bis(diphosphate) 3'-diphosphatase: XOO1046.
GDP <=> GTP. GTP + Pyruvate <=> GDP + Phosphoenolpyruvate (R00430, EC 2.7.1.40). Catalysed by pyruvate kinase: XOO3213.
GTP <=> 3',5'-Cyclic GMP. GTP <=> 3',5'-Cyclic GMP + Diphosphate (R00434, EC 4.6.1.1). Catalysed by adenylate cyclase: XOO1756.
Guanine <=> GMP. GMP + Diphosphate <=> Guanine + 5-Phospho-alpha-D-ribose 1-diphosphate (R01229, EC 2.4.2.8). Catalysed by hypoxanthine phosphoribosyltransferase: XOO1763.
Xanthine <=> Xanthosine 5'-phosphate. Xanthosine 5'-phosphate + Diphosphate <=> Xanthine + 5-Phospho-alpha-D-ribose 1-diphosphate (R02142, EC 2.4.2.8). Catalysed by hypoxanthine phosphoribosyltransferase: XOO1763.
Xanthosine 5'-phosphate <=> Xanthosine. Xanthosine 5'-phosphate + H2O <=> Xanthosine + Orthophosphate (R02719, EC 3.1.3.5). Catalysed by 5'-nucleotidase: XOO2311, XOO4073; 5'/3'-nucleotidase: XOO2808.
dGTP <=> dGMP. dGTP + H2O <=> dGMP + Diphosphate (R01855, EC 3.6.1.-). Catalysed by XTP/dITP diphosphohydrolase: XOO1038.
Deoxyguanosine <=> dGMP. dGMP + H2O <=> Deoxyguanosine + Orthophosphate (R01968, EC 3.1.3.5). Catalysed by 5'-nucleotidase: XOO2311, XOO4073; 5'/3'-nucleotidase: XOO2808.
Dihydrofolate <=> Folate. Dihydrofolate + NAD+ <=> Folate + NADH + H+ (R02235, EC 1.5.1.3). Catalysed by dihydrofolate reductase: XOO3541.
Folate <=> Tetrahydrofolate. Tetrahydrofolate + 2 NAD+ <=> Folate + 2 NADH + 2 H+ (R00937, EC 1.5.1.3). Catalysed by dihydrofolate reductase: XOO3541.
Tetrahydrofolate <=> 10-Formyltetrahydrofolate. 10-Formyltetrahydrofolate + H2O <=> Formate + Tetrahydrofolate (R00944, EC 3.5.1.10). Catalysed by formyltetrahydrofolate deformylase: XOO4092.
Folinic acid <=> 5,10-Methenyltetrahydrofolate. ATP + Folinic acid + H+ <=> ADP + Orthophosphate + 5,10-Methenyltetrahydrofolate (R02301, EC 6.3.3.2). Catalysed by 5-formyltetrahydrofolate cyclo-ligase: XOO1025.
Tetrahydrofolate <=> 10-Formyltetrahydrofolate. L-Methionyl-tRNA + 10-Formyltetrahydrofolate <=> Tetrahydrofolate + N-Formylmethionyl-tRNA (R03940, EC 2.1.2.9). Catalysed by methionyl-tRNA formyltransferase: XOO0547.
Tetrahydrofolate <=> 5,10-Methenyltetrahydrofolate. 5'-Phosphoribosylglycinamide + 5,10-Methenyltetrahydrofolate + H2O <=> 5'-Phosphoribosyl-N-formylglycinamide + Tetrahydrofolate (R04326, EC 2.1.2.2). Catalysed by phosphoribosylglycinamide formyltransferase 1: XOO1195.
Folate <=> Tetrahydrofolate. Tetrahydrofolate + 2 NADP+ <=> Folate + 2 NADPH + 2 H+ (R00940, EC 1.5.1.3). Catalysed by dihydrofolate reductase: XOO3541.
Dihydrofolate <=> Folate. Dihydrofolate + NADP+ <=> Folate + NADPH + H+ (R02236, EC 1.5.1.3). Catalysed by dihydrofolate reductase: XOO3541.
L-Methionine <=> Methanethiol. O-Acetyl-L-homoserine + Methanethiol <=> L-Methionine + Acetate (R00651, EC 2.5.1.49). Catalysed by O-acetylhomoserine (thiol)-lyase: XOO1278.
Thiosulfate <=> Sulfite. Thiosulfate + Cyanide ion <=> Sulfite + Thiocyanate (R01931, EC 2.8.1.1). Catalysed by thiosulfate/3-mercaptopyruvate sulfurtransferase: XOO2320.
P1,P4-Bis(5'-adenosyl)tetraphosphate <=> ADP. P1,P4-Bis(5'-adenosyl)tetraphosphate + H2O <=> 2 ADP (R00125, EC 3.6.1.41). Catalysed by bis(5'-nucleosyl)-tetraphosphatase (symmetrical): XOO3540.
AMP <=> Adenine. AMP + H2O <=> Adenine + D-Ribose 5-phosphate (R00182, EC 3.2.2.4). Catalysed by pyrimidine/purine-5'-nucleotide nucleosidase: XOO3036.
AMP <=> Adenosine. ATP + Adenosine <=> ADP + AMP (R00185, EC 2.7.1.20). Catalysed by adenosine kinase: XOO3749.
Adenosine <=> Adenine. Adenosine + Orthophosphate <=> Adenine + alpha-D-Ribose 1-phosphate (R01561, EC 2.4.2.1). Catalysed by purine-nucleoside/S-methyl-5'-thioadenosine phosphorylase / adenosine deaminase: XOO1482.
AMP <=> Adenine. AMP + Diphosphate <=> Adenine + 5-Phospho-alpha-D-ribose 1-diphosphate (R00190, EC 2.4.2.7). Catalysed by adenine phosphoribosyltransferase: XOO2562.
ATP <=> AMP. ATP + H2O <=> AMP + Diphosphate (R00087, EC 3.6.1.9). Catalysed by nucleoside triphosphate diphosphatase: XOO1693.
ATP <=> 3',5'-Cyclic AMP. ATP <=> 3',5'-Cyclic AMP + Diphosphate (R00089, EC 4.6.1.1). Catalysed by adenylate cyclase: XOO1756.
dATP <=> dADP. dATP + Pyruvate <=> dADP + Phosphoenolpyruvate (R01138, EC 2.7.1.40). Catalysed by pyruvate kinase: XOO3213.
dADP <=> dAMP. ATP + dAMP <=> ADP + dADP (R01547, EC 2.7.4.3). Catalysed by adenylate kinase: XOO0879.
dAMP <=> Deoxyadenosine. dAMP + H2O <=> Deoxyadenosine + Orthophosphate (R02088, EC 3.1.3.5). Catalysed by 5'-nucleotidase: XOO2311, XOO4073; 5'/3'-nucleotidase: XOO2808.
Methanesulfonic acid <=> Sulfite. Methanesulfonic acid + Reduced FMN + Oxygen <=> FMN + Sulfite + H2O + Formaldehyde (R10206, EC 1.14.14.34, 1.14.14.5). Catalysed by FMN reductase: XOO4086.
L-Methionine <=> L-Methionine S-oxide. L-Methionine + Thioredoxin disulfide + H2O <=> L-Methionine S-oxide + Thioredoxin (R02025, EC 1.8.4.14). Catalysed by L-methionine (R)-S-oxide reductase: XOO0696.
Cob(I)yrinate a,c diamide <=> Adenosyl cobyrinate a,c diamide. Cob(I)yrinate a,c diamide + ATP <=> Adenosyl cobyrinate a,c diamide + Triphosphate (R05220, EC 2.5.1.17). Catalysed by cob(I)alamin adenosyltransferase: XOO3533; cob(I)alamin adenosyltransferase: XOO1239.
1-(5'-Phosphoribosyl)-5-amino-4-imidazolecarboxamide <=> 5-Amino-4-imidazolecarboxyamide. 1-(5'-Phosphoribosyl)-5-amino-4-imidazolecarboxamide + Diphosphate <=> 5-Amino-4-imidazolecarboxyamide + 5-Phospho-alpha-D-ribose 1-diphosphate (R04378, EC 2.4.2.7). Catalysed by adenine phosphoribosyltransferase: XOO2562.
IMP <=> Hypoxanthine. IMP + Diphosphate <=> Hypoxanthine + 5-Phospho-alpha-D-ribose 1-diphosphate (R01132, EC 2.4.2.8). Catalysed by hypoxanthine phosphoribosyltransferase: XOO1763.
Dimethylallyl diphosphate <=> tRNA containing 6-isopentenyladenosine. Dimethylallyl diphosphate + tRNA adenine <=> Diphosphate + tRNA containing 6-isopentenyladenosine (R01122, EC 2.5.1.75). Catalysed by tRNA dimethylallyltransferase: XOO2799.
3-Methyl-2-oxobutanoic acid <=> L-Valine. L-Valine + Pyruvate <=> 3-Methyl-2-oxobutanoic acid + L-Alanine (R01215, EC 2.6.1.66). Catalysed by alanine-synthesizing transaminase: XOO0992.
3-Methyl-2-oxobutanoic acid <=> L-Valine. L-Valine + H2O + NAD+ <=> 3-Methyl-2-oxobutanoic acid + Ammonia + NADH + H+ (R01434, EC 1.4.1.9). Catalysed by leucine dehydrogenase: XOO1780.
3-Methyl-2-oxobutanoic acid <=> [Dihydrolipoyllysine-residue (2-methylpropanoyl)transferase] S-(2-methylpropanoyl)dihydrolipoyllysine. 3-Methyl-2-oxobutanoic acid + Enzyme N6-(lipoyl)lysine <=> [Dihydrolipoyllysine-residue (2-methylpropanoyl)transferase] S-(2-methylpropanoyl)dihydrolipoyllysine + CO2 (R01701, EC 1.2.4.4). Catalysed by 2-oxoisovalerate dehydrogenase E1 component subunit alpha: XOO3852; 2-oxoisovalerate dehydrogenase E1 component subunit beta: XOO3853, XOO3855.
2-Oxobutanoate <=> 2-(alpha-Hydroxypropyl)thiamine diphosphate. 2-Oxobutanoate + Thiamin diphosphate <=> 2-(alpha-Hydroxypropyl)thiamine diphosphate + CO2 (R10996, EC 1.2.4.4). Catalysed by 2-oxoisovalerate dehydrogenase E1 component subunit alpha: XOO3852; 2-oxoisovalerate dehydrogenase E1 component subunit beta: XOO3853, XOO3855.
2-(alpha-Hydroxypropyl)thiamine diphosphate <=> Enzyme N6-(S-propyldihydrolipoyl)lysine. 2-(alpha-Hydroxypropyl)thiamine diphosphate + Enzyme N6-(lipoyl)lysine <=> Enzyme N6-(S-propyldihydrolipoyl)lysine + Thiamin diphosphate (R10997, EC 1.2.4.4). Catalysed by 2-oxoisovalerate dehydrogenase E1 component subunit alpha: XOO3852; 2-oxoisovalerate dehydrogenase E1 component subunit beta: XOO3853, XOO3855.
(S)-3-Methyl-2-oxopentanoic acid <=> L-Isoleucine. L-Isoleucine + NAD+ + H2O <=> (S)-3-Methyl-2-oxopentanoic acid + Ammonia + NADH + H+ (R02196, EC 1.4.1.9). Catalysed by leucine dehydrogenase: XOO1780.
(S)-3-Methyl-2-oxopentanoic acid <=> [Dihydrolipoyllysine-residue (2-methylpropanoyl)transferase] S-(2-methylbutanoyl)dihydrolipoyllysine. (S)-3-Methyl-2-oxopentanoic acid + Enzyme N6-(lipoyl)lysine <=> [Dihydrolipoyllysine-residue (2-methylpropanoyl)transferase] S-(2-methylbutanoyl)dihydrolipoyllysine + CO2 (R04225, EC 1.2.4.4). Catalysed by 2-oxoisovalerate dehydrogenase E1 component subunit alpha: XOO3852; 2-oxoisovalerate dehydrogenase E1 component subunit beta: XOO3853, XOO3855.
alpha-D-Glucose <=> D-Fructose (R00878, EC 5.3.1.5). Catalysed by xylose isomerase: XOO2761, XOO4160.
D-Fructose <=> D-Fructose 6-phosphate. ATP + D-Fructose <=> ADP + D-Fructose 6-phosphate (R00760, EC 2.7.1.4). Catalysed by fructokinase: XOO1952.
D-Fructose 1-phosphate <=> Glycerone phosphate. D-Fructose 1-phosphate <=> Glycerone phosphate + D-Glyceraldehyde (R02568, EC 4.1.2.13). Catalysed by fructose-bisphosphate aldolase, class I: XOO3212.
D-Fructose 1-phosphate <=> D-Fructose 1,6-bisphosphate. ATP + D-Fructose 1-phosphate <=> ADP + D-Fructose 1,6-bisphosphate (R13203, EC 2.7.1.56). Catalysed by 1-phosphofructokinase: XOO2651.
D-Mannose <=> D-Mannose 6-phosphate. Protein N(pi)-phospho-L-histidine + D-Mannose <=> Protein histidine + D-Mannose 6-phosphate (R02630, EC 2.7.1.191). Catalysed by mannose PTS system EIIA component: XOO1177.
D-Fructose <=> D-Fructose 1-phosphate. Protein N(pi)-phospho-L-histidine + D-Fructose <=> Protein histidine + D-Fructose 1-phosphate (R03232, EC 2.7.1.202). Catalysed by fructose PTS system EIIBC or EIIC component: XOO2652.
alpha-D-Glucose <=> beta-D-Glucose (R01602, EC 5.1.3.3). Catalysed by aldose 1-epimerase: XOO1212.
beta-D-Glucose <=> beta-D-Glucose 6-phosphate. ATP + beta-D-Glucose <=> ADP + beta-D-Glucose 6-phosphate (R01600, EC 2.7.1.2). Catalysed by glucokinase: XOO1688, XOO2192.
CTP <=> CMP. CTP + H2O <=> CMP + Diphosphate (R00515, EC 3.6.1.9, 3.6.1.-). Catalysed by nucleoside triphosphate diphosphatase: XOO1693; nucleoside triphosphate pyrophosphatase: XOO3131.
CMP <=> Cytosine. CMP + H2O <=> Cytosine + D-Ribose 5-phosphate (R00510, EC 3.2.2.10). Catalysed by pyrimidine/purine-5'-nucleotide nucleosidase: XOO3036.
CMP <=> Cytidine. CMP + H2O <=> Cytidine + Orthophosphate (R00511, EC 3.1.3.5). Catalysed by 5'-nucleotidase: XOO2311, XOO4073; 5'/3'-nucleotidase: XOO2808.
Uracil <=> Cytosine. Cytosine + H2O <=> Uracil + Ammonia (R00974, EC 3.5.4.1). Catalysed by cytosine/creatinine deaminase: XOO3752.
CDP <=> CMP. ATP + CMP <=> ADP + CDP (R00512, EC 2.7.4.25). Catalysed by CMP/dCMP kinase: XOO2049.
dCTP <=> dUTP. dCTP + H2O <=> dUTP + Ammonia (R02325, EC 3.5.4.13). Catalysed by dCTP deaminase: XOO3103.
dUDP <=> dUMP. ATP + dUMP <=> ADP + dUDP (R02098, EC 2.7.4.9). Catalysed by dTMP kinase: XOO0393.
L-Serine <=> Dehydroalanine. L-Serine <=> Dehydroalanine + H2O (R00590, EC 4.3.1.17). Catalysed by L-serine dehydratase: XOO1719.
L-Serine <=> L-Cysteine. L-Serine + Hydrogen sulfide <=> L-Cysteine + H2O (R00891, EC 4.2.1.22). Catalysed by cystathionine beta-synthase: XOO0707.
L-Serine <=> 5,10-Methylenetetrahydromethanopterin. L-Serine + 5,6,7,8-Tetrahydromethanopterin <=> 5,10-Methylenetetrahydromethanopterin + Glycine + H2O (R09099, EC 2.1.2.1). Catalysed by glycine hydroxymethyltransferase: XOO3639.
N-Acetyl-D-glucosamine <=> N-Acetyl-alpha-D-glucosamine 1-phosphate. N-Acetyl-D-glucosamine + ATP <=> N-Acetyl-alpha-D-glucosamine 1-phosphate + ADP (R08968, EC 2.7.1.162, 2.7.1.-). Catalysed by N-acetylmuramate 1-kinase: XOO1203.
Chitobiose <=> N-Acetyl-D-glucosamine. Chitobiose + H2O <=> 2 N-Acetyl-D-glucosamine (R00022, EC 3.2.1.52). Catalysed by beta-N-acetylhexosaminidase: XOO1762; hexosaminidase: XOO1684.
Uroporphyrinogen I <=> Coproporphyrinogen I. Uroporphyrinogen I <=> Coproporphyrinogen I + 4 CO2 (R04972, EC 4.1.1.37). Catalysed by uroporphyrinogen decarboxylase: XOO1141.
Heme <=> Heme O. Heme + H2O + trans,trans-Farnesyl diphosphate <=> Heme O + Diphosphate (R07411, EC 2.5.1.141). Catalysed by heme o synthase: XOO3911.
Heme O <=> Heme A. Heme O + H2O + 2 Acceptor <=> Heme A + 2 Reduced acceptor (R07412, EC 1.17.99.9). Catalysed by heme a synthase: XOO3912.
Hydroxyproline <=> L-1-Pyrroline-3-hydroxy-5-carboxylate. Hydroxyproline + NAD+ <=> L-1-Pyrroline-3-hydroxy-5-carboxylate + NADH + H+ (R03291, EC 1.5.1.2). Catalysed by pyrroline-5-carboxylate reductase: XOO1300.
Hydroxyproline <=> L-1-Pyrroline-3-hydroxy-5-carboxylate. Hydroxyproline + NADP+ <=> L-1-Pyrroline-3-hydroxy-5-carboxylate + NADPH + H+ (R03293, EC 1.5.1.2). Catalysed by pyrroline-5-carboxylate reductase: XOO1300.
alpha-D-Ribose 1-phosphate <=> D-Ribose 5-phosphate (R01057, EC 5.4.2.2). Catalysed by phosphomannomutase / phosphoglucomutase: XOO0465, XOO0725.
UMP <=> UTP. UTP + H2O <=> UMP + Diphosphate (R00662, EC 3.6.1.9, 3.6.1.-). Catalysed by nucleoside triphosphate diphosphatase: XOO1693; nucleoside triphosphate pyrophosphatase: XOO3131; UTP pyrophosphatase: XOO1781.
UMP <=> Uridine. UMP + H2O <=> Uridine + Orthophosphate (R00963, EC 3.1.3.5). Catalysed by 5'-nucleotidase: XOO2311, XOO4073; 5'/3'-nucleotidase: XOO2808.
UMP <=> Uracil. UMP + Diphosphate <=> Uracil + 5-Phospho-alpha-D-ribose 1-diphosphate (R00966, EC 2.4.2.9). Catalysed by uracil phosphoribosyltransferase: XOO2365.
UMP <=> Uracil. UMP + H2O <=> Uracil + D-Ribose 5-phosphate (R12955, EC 3.2.2.10). Catalysed by pyrimidine/purine-5'-nucleotide nucleosidase: XOO3036.

The pathway described above: Metabolic pathways - Xanthomonas oryzae pv. oryzae MAFF 311018
KEGG pathway xom01100
